Cardiolipin Biosynthesis CL(i-12:0/i-22:0/i-13:0/a-25:0) (SMP0054424, PW055332)

Organism: Homo sapiens
Category: Disease

Description
Cardiolipin (CL) is an important component of the inner mitochondrial membrane where it constitutes about 20% of the total lipid composition. It is essential for the optimal function of numerous enzymes that are involved in mitochondrial energy metabolism. (Wikipedia) Cardiolipin biosynthesis occurs mainly in the mitochondria, but there also exists an alternative synthesis route for CDP-diacylglycerol that takes place in the endoplasmic reticulum. This second route may supplement this pathway. All membrane-localized enzymes are coloured dark green in the image. First, dihydroxyacetone phosphate (or glycerone phosphate) from glycolysis is used by the cytosolic enzyme glycerol-3-phosphate dehydrogenase [NAD(+)] to synthesize sn-glycerol 3-phosphate. Second, the mitochondrial outer membrane enzyme glycerol-3-phosphate acyltransferase esterifies an acyl-group to the sn-1 position of sn-glycerol 3-phosphate to form 1-acyl-sn-glycerol 3-phosphate (lysophosphatidic acid or LPA). Third, the enzyme 1-acyl-sn-glycerol-3-phosphate acyltransferase converts LPA into phosphatidic acid (PA or 1,2-diacyl-sn-glycerol 3-phosphate) by esterifying an acyl-group to the sn-2 position of the glycerol backbone. PA is then transferred to the inner mitochondrial membrane to continue cardiolipin synthesis. Fourth, magnesium-dependent phosphatidate cytidylyltransferase catalyzes the conversion of PA into CDP-diacylglycerol. Fifth, CDP-diacylglycerol--glycerol-3-phosphate 3-phosphatidyltransferase synthesizes phosphatidylglycerophosphate (PGP). Sixth, phosphatidylglycerophosphatase and protein-tyrosine phosphatase dephosphorylates PGP to form phosphatidylglycerol (PG). Last, cardiolipin synthase catalyzes the synthesis of cardiolipin by transferring a phosphatidyl group from a second CDP-diacylglycerol to PG. It requires a divalent metal cation cofactor. Newly synthesized cardiolipins undergo remodeling, a process carried out by the enzyme tafazzin. A mutated tafazzin gene disrupts this post-synthetic remodeling and causes Barth syndrome (BTHS), an X-linked human disease (PMID: 16973164). BTHS patients seem to lack acyl specificity and consequently, many potential cardiolipin species can exist (PMID: 16226238).

Proteins
Phosphatidate cytidylyltransferase 2 (CDS2, O95674); Cardiolipin synthase (CRLS1, Q9UJA2); CDP-diacylglycerol--glycerol-3-phosphate 3-phosphatidyltransferase, mitochondrial (PGS1, Q32NB8); Glycerol-3-phosphate acyltransferase 1, mitochondrial (GPAM, Q9HCL2); Glycerol-3-phosphate dehydrogenase [NAD(+)], cytoplasmic (GPD1, P21695); Phosphatidylglycerophosphatase and protein-tyrosine phosphatase 1 (PTPMT1, Q8WUK0); 1-acyl-sn-glycerol-3-phosphate acyltransferase epsilon (AGPAT5, Q9NUQ2)

Metabolites
CDP-DG(i-12:0/i-22:0); CDP-DG(i-13:0/a-25:0); CL(i-12:0/i-22:0/i-13:0/a-25:0); Coenzyme A; Cytidine monophosphate; Cytidine triphosphate; Dihydroxyacetone phosphate; Glycerol 3-phosphate; Hydrogen Ion; Isodocosanoyl-CoA; Isododecanoyl-CoA; LPA(i-12:0/0:0); NAD; NADH; PA(i-12:0/i-22:0); PG(i-12:0/i-22:0); PGP(i-12:0/i-22:0); Phosphate; Pyrophosphate; Water

Reactions
1. NADH + Dihydroxyacetone phosphate + Hydrogen Ion => NAD + Glycerol 3-phosphate; enzyme: Glycerol-3-phosphate dehydrogenase [NAD(+)], cytoplasmic (GPD1)
2. Isododecanoyl-CoA + Glycerol 3-phosphate => Coenzyme A + LPA(i-12:0/0:0); enzyme: Glycerol-3-phosphate acyltransferase 1, mitochondrial (GPAM)
3. LPA(i-12:0/0:0) + Isodocosanoyl-CoA => Coenzyme A + PA(i-12:0/i-22:0); enzyme: 1-acyl-sn-glycerol-3-phosphate acyltransferase epsilon (AGPAT5)
4. PA(i-12:0/i-22:0) + Cytidine triphosphate => CDP-DG(i-12:0/i-22:0) + Pyrophosphate; enzyme: Phosphatidate cytidylyltransferase 2 (CDS2); EC 2.7.7.41
5. CDP-DG(i-12:0/i-22:0) + Glycerol 3-phosphate => Cytidine monophosphate + PGP(i-12:0/i-22:0); enzyme: CDP-diacylglycerol--glycerol-3-phosphate 3-phosphatidyltransferase, mitochondrial (PGS1); EC 2.7.8.5
6. Water + PGP(i-12:0/i-22:0) => PG(i-12:0/i-22:0) + Phosphate; enzyme: Phosphatidylglycerophosphatase and protein-tyrosine phosphatase 1 (PTPMT1)
7. PG(i-12:0/i-22:0) + CDP-DG(i-13:0/a-25:0) => Cytidine monophosphate + CL(i-12:0/i-22:0/i-13:0/a-25:0); enzyme: Cardiolipin synthase (CRLS1)

Linked pathways
Glycolysis via Dihydroxyacetone phosphate

References
PMID 16678169, PMID 21173190, PMID 22409430, PMID 18238778, PMID 16460752, PMID 24549054, PMID 7772607, PMID 14702039, PMID 17974005